29385.324 (emmamglass/PATHGENN): Peptidoglycan biosynthesis
Organism: Staphylococcus saprophyticus
7 reactions and 10 genes.
The model file names no subsystems; reactions are grouped by the subsystem or pathway that their identifiers have in BiGG, VMH, KEGG or MetaCyc, so a group may be only a fragment of its pathway.
Identifiers like srq:SR187_7635 are KEGG genes, often of other species, which seem to stand in for this genome's matching genes.

1. Undecaprenyl-diphosphate phosphohydrolase (rxn03901_c), EC 3.6.1.27
   Bactoprenyl diphosphate + H2O => Phosphate + Undecaprenylphosphate + 2 H+  (cytosol)
   Genes: srq:SR187_7635 or ssp:SSP2035 or ssp:SSP1322

2. Udpmurac(Oyl-L-Ala-D-Gamma-Glu-L-Lys-D-Ala-D-Ala):Undecaprenyl-Phosphate Phospho-N-Acetylmuramoyl-Pentapeptide-Transferase (rxn03903_c), EC 2.7.8.13
   UDPMurAc(oyl-L-Ala-D-gamma-Glu-L-Lys-D-Ala-D-Ala) + Undecaprenylphosphate <=> MurAc(oyl-L-Ala-D-gamma-Glu-L-Lys-D-Ala-D-Ala)-diphospho- undecaprenol + UMP  (cytosol)
   Genes: ssp:SSP1589

3. Udp-N-Acetylmuramoyl-L-Alanyl-Gamma-D-Glutamyl-Meso-2,6-Diaminopimeloyl-D-Alanyl-D-Alanine:Undecaprenyl-Phosphate Phospho-N-Acetylmuramoyl-Pentapeptide-Transferase (rxn03904_c), EC 2.7.8.13
   Undecaprenylphosphate + UDP-N-acetylmuramoyl-L-alanyl-D-glutamyl-6-carboxy-L-lysyl-D-alanyl- D-alanine <=> Undecaprenyl-diphospho-N-acetylmuramoyl-L-alanyl-D-glutamyl-meso-2-6-diaminopimeloyl-D-alanyl-D-alanine + UMP  (cytosol)
   Genes: ssp:SSP1589

4. Udp-N-Acetyl-D-Glucosamine:Undecaprenyl-Diphospho-N-Acetylmuramoyl-L-Alanyl-Gamma-D-Glutamyl-Meso-2,6-Diaminopimeloyl-D-Alanyl-D-Alanine 4-Beta-N-Acetylglucosaminlytransferase (rxn03408_c), EC 2.4.1.227
   Undecaprenyl-diphospho-N-acetylmuramoyl-L-alanyl-D-glutamyl-meso-2-6-diaminopimeloyl-D-alanyl-D-alanine + UDP-N-acetylglucosamine <=> Undecaprenyl-diphospho-N-acetylmuramoyl--N-acetylglucosamine-L-ala-D-glu-meso-2-6-diaminopimeloyl-D-ala-D-ala + UDP  (cytosol)
   Genes: ssp:SSP1321

5. Udp-N-Acetyl-D-Glucosamine:N-Acetyl-Alpha-D-Muramyl(Oyl-L-Ala-Gamma-D-Glu-L-Lys-D-Ala-D-Ala)-Diphosphoundecaprenol 4-Beta-N-Acetylglucosaminlytransferase (rxn03933_c), EC 2.4.1.227
   UDP-N-acetylglucosamine + MurAc(oyl-L-Ala-D-gamma-Glu-L-Lys-D-Ala-D-Ala)-diphospho- undecaprenol <=> Undecaprenyl-diphospho-N-acetylmuramoyl-(N-acetylglucosamine)-L-alanyl-gamma-D-glutamyl-L-lysyl-D-alanyl-D-alanine + UDP  (cytosol)
   Genes: ssp:SSP1321

6. Udp-N-Acetylmuramoyl-L-Alanyl-D-Glutamate:L-Lysine Gamma-Ligase (Adp-Forming) (rxn02009_c), EC 6.3.2.7
   ATP + L-Lysine + UDP-N-acetylmuramoyl-L-alanyl-D-glutamate => UDP-N-acetylmuramoyl-L-alanyl-D-glutamyl-L-lysine + ADP + Phosphate + H+  (cytosol)
   Genes: ssp:SSP1767

7. Udp-N-Acetylmuramoyl-L-Alanyl-D-Glutamyl-L-Lysine:Alanyl-D-Alanine Ligase (Adp-Forming) (rxn03140_c), EC 6.3.2.10
   UDP-N-acetylmuramoyl-L-alanyl-D-glutamyl-L-lysine + ATP + Ala-Ala <=> UDP-N-acetylmuramoyl-L-alanyl-D-glutamyl-L-lysyl-D-alanyl-D-alanine + ADP + Phosphate + H+  (cytosol)
   Genes: hmo:HM1_1592 or slac:SKTS_14590 or ssp:SSP0801 or halk:CUU95_12670